E. coli iJR904 (bioasp/meneco-pp): Methionine Metabolism
Organism: an organism or community that the file does not name
7 reactions.
The model file names no subsystems; reactions are grouped by the subsystem or pathway that their identifiers have in BiGG, VMH, KEGG or MetaCyc, so a group may be only a fragment of its pathway.

1. S-adenosylhomocysteine nucleosidase, EC 3.2.2.9
   S-Adenosyl-L-homocysteine + H2O -> S-Ribosyl-L-homocysteine + Adenine  (cytosol)

2. S-ribosylhomocysteine cleavage enzyme, EC 4.4.1.21
   S-Ribosyl-L-homocysteine -> 4,5-dihydroxy-2,3-pentanedione + hcys-L  (cytosol)

3. 4,5-dihydroxy-2,3-pentanedione cyclization (spontaneous)
   4,5-dihydroxy-2,3-pentanedione -> H2O + 4-hydroxy-5-methyl-3(2H)-furanone  (cytosol)

4. Methionine synthase, EC 2.1.1.13
   5-Methyltetrahydrofolate + hcys-L -> 5,6,7,8-Tetrahydrofolate + met-L  (cytosol)

5. Homoserine O-succinyltransferase, EC 2.3.1.46
   hom-L + Succinyl-CoA -> O-Succinyl-L-homoserine + CoA  (cytosol)

6. O-succinylhomoserine lyase (L-cysteine), EC 2.5.1.48
   cys-L + O-Succinyl-L-homoserine -> Succinate + H+ + cyst-L  (cytosol)

7. Cystathionine b-lyase, EC 4.4.1.8
   cyst-L + H2O -> Pyruvate + hcys-L + Ammonium  (cytosol)